KBase model GCF_000340885.1: Alternate Carbon Metabolism
Organism: Clostridium saccharoperbutylacetonicum N1-4(HMT)
14 reactions and 30 genes.
The model file names no subsystems; reactions are grouped by the subsystem or pathway that their identifiers have in BiGG, VMH, KEGG or MetaCyc, so a group may be only a fragment of its pathway.

1. Lactose galactohydrolase (rxn00816_c0), EC 3.2.1.108, 3.2.1.23
   H2O + LACT <=> D-Glucose + Galactose  (cytosol)
   Genes: CSPA_RS10870 and CSPA_RS01305 and CSPA_RS04050 and CSPA_RS04020 and CSPA_RS08520

2. Maltodextrin glucosidase (maltopentaose) (rxn08934_c0)
   H2O + Maltopentaose <=> D-Glucose + Maltotetraose  (cytosol)
   Genes: CSPA_RS08550

3. Maltodextrin glucosidase (maltohexaose) (rxn08935_c0)
   H2O + Maltohexaose <=> D-Glucose + Maltopentaose  (cytosol)
   Genes: CSPA_RS08550

4. Maltodextrin glucosidase (maltotetraose) (rxn08933_c0)
   H2O + Maltotetraose <=> D-Glucose + Amylotriose  (cytosol)
   Genes: CSPA_RS08550

5. Maltodextrin glucosidase (maltoheptaose) (rxn08936_c0)
   H2O + Maltoheptaose <=> D-Glucose + Maltohexaose  (cytosol)
   Genes: CSPA_RS08550

6. Amylomaltase (maltohexaose) (rxn08129_c0), EC 2.4.1.25
   Maltose + Maltohexaose <=> D-Glucose + Maltoheptaose  (cytosol)
   Genes: CSPA_RS04805 and CSPA_RS01415

7. Maltodextrin phosphorylase (maltoheptaose) (rxn08943_c0)
   Phosphate + Maltoheptaose <=> Glucose-1-phosphate + Maltohexaose  (cytosol)
   Genes: CSPA_RS01610 and CSPA_RS04810

8. Maltodextrin phosphorylase (maltopentaose) (rxn08941_c0)
   Phosphate + Maltopentaose <=> Glucose-1-phosphate + Maltotetraose  (cytosol)
   Genes: CSPA_RS01610 and CSPA_RS04810

9. Maltodextrin phosphorylase (maltohexaose) (rxn08942_c0)
   Phosphate + Maltohexaose <=> Glucose-1-phosphate + Maltopentaose  (cytosol)
   Genes: CSPA_RS01610 and CSPA_RS04810

10. D-Mannitol-1-phosphate:NAD+ 5-oxidoreductase (rxn00546_c0), EC 1.1.1.17
   NAD + D-mannitol-1-phosphate <=> NADH + H+ + D-fructose-6-phosphate  (cytosol)
   Genes: CSPA_RS10525

11. Arbutin 6-phosphate glucohydrolase (rxn08025_c0), EC 3.2.1.86
   H2O + Arbutin-6P <=> D-glucose-6-phosphate + Quinol  (cytosol)
   Genes: CSPA_RS23970 and CSPA_RS04680 and CSPA_RS10885 and CSPA_RS18475 and CSPA_RS07115 and CSPA_RS05145 and CSPA_RS11395 and CSPA_RS02895 and CSPA_RS08545 and CSPA_RS26720 and CSPA_RS14530 and CSPA_RS26135 and CSPA_RS11635 and CSPA_RS08620 and CSPA_RS26125 and CSPA_RS23190 and CSPA_RS14190 and CSPA_RS24105

12. Glycolate oxidase (rxn08655_c0)
   Glycolate + Ubiquinone-8 <=> Glyoxalate + Ubiquinol-8  (cytosol)
   Genes: CSPA_RS09480

13. Glycolate oxidase (rxn08656_c0)
   Glycolate + Menaquinone 8 => Glyoxalate + Menaquinol 8  (cytosol)
   Genes: CSPA_RS09480

14. Glycolate oxidase (rxn08657_c0)
   Glycolate + 2-Demethylmenaquinone 8 => Glyoxalate + 2-Demethylmenaquinol 8  (cytosol)
   Genes: CSPA_RS09480